GCA_000742135.1 (dienerlab/2026_strain_course): benzoate degradation I (aerobic)
Organism: an organism or community that the file does not name
13 reactions and 3 genes.

1. benzoate 1,2-dioxygenase, EC 1.14.12.10
   H+ + O2 + NADH + Benzoate => NAD + cis-1,2-dihydroxybenzoate  (cytosol)
   Genes: KN046818_1_2289 and KN046818_1_2290

2. (1R,6S)-1,6-dihydroxycyclohexa-2,4-diene-1-carboxylate:NAD+ oxidoreductase (decarboxylating), EC 1.3.1.25
   NAD + cis-1,2-dihydroxybenzoate => CO2 + NADH + Catechol  (cytosol)
   Genes: KN046818_1_2287

3. rxn03898, EC 1.14.12.10
   H+ + O2 + NADPH + Benzoate => NADP + cis-1,2-dihydroxybenzoate  (cytosol)
   Genes: KN046818_1_2289 and KN046818_1_2290

4. benzoate,NADH:oxygen oxidoreductase (1,2-hydroxylating), EC 1.14.12.10
   H+ + O2 + NADH + Benzoate => NAD + 1,2-Dihydroxycyclohexa-3,5-diene-1-carboxylate  (cytosol)
   Genes: KN046818_1_2289 and KN046818_1_2290

5. 1,6-dihydroxycyclohexa-2,4-diene-1-carboxylate:NAD+ oxidoreductase, EC 1.3.1.25
   NAD + 1,2-Dihydroxycyclohexa-3,5-diene-1-carboxylate => CO2 + NADH + Catechol  (cytosol)
   Genes: KN046818_1_2287

6. 2-fluorobenzoate,NADH:oxygen oxidoreductase (1,2-hydroxylating), EC 1.14.12.10
   H+ + O2 + NADH + 2-Fluorobenzoate => NAD + 2-Fluorocyclohexadiene-cis,cis-1,2-diol-1-carboxylate  (cytosol)
   Genes: KN046818_1_2289 and KN046818_1_2290

7. 2-fluorobenzoate,NADH:oxygen oxidoreductase (1,2-hydroxylating), EC 1.14.12.10
   H+ + O2 + NADH + 2-Fluorobenzoate => NAD + 6-Fluorocyclohexadiene-cis,cis-1,2-diol-1-carboxylate  (cytosol)
   Genes: KN046818_1_2289 and KN046818_1_2290

8. 3-fluorobenzoate,NADH:oxygen oxidoreductase (1,2-hydroxylating), EC 1.14.12.10
   H+ + O2 + NADH + 3-Fluorobenzoate => NAD + 3-Fluorocyclohexadiene-cis,cis-1,2-diol-1-carboxylate  (cytosol)
   Genes: KN046818_1_2289 and KN046818_1_2290

9. 3-fluorocyclohexadiene-cis,cis-1,2-diol-1-carboxylate:NAD+oxidoreductase (decarboxylating), EC 1.3.1.25
   NAD + 3-Fluorocyclohexadiene-cis,cis-1,2-diol-1-carboxylate <=> CO2 + NADH + 3-Fluorocatechol  (cytosol)
   Genes: KN046818_1_2287

10. 3-fluorobenzoate,NADH:oxygen oxidoreductase (1,2-hydroxylating), EC 1.14.12.10
   H+ + O2 + NADH + 3-Fluorobenzoate => NAD + 5-Fluorocyclohexadiene-cis,cis-1,2-diol-1-carboxylate  (cytosol)
   Genes: KN046818_1_2289 and KN046818_1_2290

11. 5-Fluorocyclohexadiene-cis,cis-1,2-diol-1-carboxylate:NAD+oxidoreductase (decarboxylating), EC 1.3.1.25
   NAD + 5-Fluorocyclohexadiene-cis,cis-1,2-diol-1-carboxylate <=> CO2 + NADH + 4-Fluorocatechol  (cytosol)
   Genes: KN046818_1_2287

12. 4-fluorocyclohexadiene-cis,cis-1,2-diol-1-carboxylate:NAD+oxidoreductase (decarboxylating), EC 1.3.1.25
   NAD + 4-Fluorocyclohexadiene-cis,cis-1,2-diol-1-carboxylate <=> CO2 + NADH + 4-Fluorocatechol  (cytosol)
   Genes: KN046818_1_2287

13. 4-fluorobenzoate,NADH:oxygen oxidoreductase (1,2-hydroxylating), EC 1.14.12.10
   H+ + O2 + NADH + 4-Fluorobenzoate => NAD + 4-Fluorocyclohexadiene-cis,cis-1,2-diol-1-carboxylate  (cytosol)
   Genes: KN046818_1_2289 and KN046818_1_2290

Genes: KN046818_1_2287, KN046818_1_2289, KN046818_1_2290